# Cardiolipin Biosynthesis CL(a-13:0/a-25:0/i-17:0/i-19:0) (SMP0045145, PW046049)

Organism: Homo sapiens
Category: Disease

## Summary
Cardiolipin (CL) is an important component of the inner mitochondrial membrane where it constitutes about 20% of the total lipid composition. It is essential for the optimal function of numerous enzymes that are involved in mitochondrial energy metabolism. (Wikipedia) Cardiolipin biosynthesis occurs mainly in the mitochondria, but there also exists an alternative synthesis route for CDP-diacylglycerol that takes place in the endoplasmic reticulum. This second route may supplement this pathway. All membrane-localized enzymes are coloured dark green in the image. First, dihydroxyacetone phosphate (or glycerone phosphate) from glycolysis is used by the cytosolic enzyme glycerol-3-phosphate dehydrogenase [NAD(+)] to synthesize sn-glycerol 3-phosphate. Second, the mitochondrial outer membrane enzyme glycerol-3-phosphate acyltransferase esterifies an acyl-group to the sn-1 position of sn-glycerol 3-phosphate to form 1-acyl-sn-glycerol 3-phosphate (lysophosphatidic acid or LPA). Third, the enzyme 1-acyl-sn-glycerol-3-phosphate acyltransferase converts LPA into phosphatidic acid (PA or 1,2-diacyl-sn-glycerol 3-phosphate) by esterifying an acyl-group to the sn-2 position of the glycerol backbone. PA is then transferred to the inner mitochondrial membrane to continue cardiolipin synthesis. Fourth, magnesium-dependent phosphatidate cytidylyltransferase catalyzes the conversion of PA into CDP-diacylglycerol. Fifth, CDP-diacylglycerol--glycerol-3-phosphate 3-phosphatidyltransferase synthesizes phosphatidylglycerophosphate (PGP). Sixth, phosphatidylglycerophosphatase and protein-tyrosine phosphatase dephosphorylates PGP to form phosphatidylglycerol (PG). Last, cardiolipin synthase catalyzes the synthesis of cardiolipin by transferring a phosphatidyl group from a second CDP-diacylglycerol to PG. It requires a divalent metal cation cofactor. Newly synthesized cardiolipins undergo remodeling, a process carried out by the enzyme tafazzin. A mutated tafazzin gene disrupts this post-synthetic remodeling and causes Barth syndrome (BTHS), an X-linked human disease (PMID: 16973164). BTHS patients seem to lack acyl specificity and consequently, many potential cardiolipin species can exist (PMID: 16226238).

## Proteins
Phosphatidate cytidylyltransferase 2 (CDS2, O95674); Cardiolipin synthase (CRLS1, Q9UJA2); CDP-diacylglycerol--glycerol-3-phosphate 3-phosphatidyltransferase, mitochondrial (PGS1, Q32NB8); Glycerol-3-phosphate acyltransferase 1, mitochondrial (GPAM, Q9HCL2); Glycerol-3-phosphate dehydrogenase [NAD(+)], cytoplasmic (GPD1, P21695); Phosphatidylglycerophosphatase and protein-tyrosine phosphatase 1 (PTPMT1, Q8WUK0); 1-acyl-sn-glycerol-3-phosphate acyltransferase epsilon (AGPAT5, Q9NUQ2)

## Metabolites
Anteisopentacosanoyl-CoA; Anteisotridecanoyl-CoA; CDP-DG(a-13:0/a-25:0); CDP-DG(i-17:0/i-19:0); CL(a-13:0/a-25:0/i-17:0/i-19:0); Coenzyme A; Cytidine monophosphate; Cytidine triphosphate; Dihydroxyacetone phosphate; Glycerol 3-phosphate; Hydrogen Ion; LPA(a-13:0/0:0); NAD; NADH; PA(a-13:0/a-25:0); PG(a-13:0/a-25:0); PGP(a-13:0/a-25:0); Phosphate; Pyrophosphate; Water

## Steps
1. NADH + Dihydroxyacetone phosphate + Hydrogen Ion => NAD + Glycerol 3-phosphate; catalyst: Glycerol-3-phosphate dehydrogenase [NAD(+)], cytoplasmic (GPD1)
2. Anteisotridecanoyl-CoA + Glycerol 3-phosphate => Coenzyme A + LPA(a-13:0/0:0); catalyst: Glycerol-3-phosphate acyltransferase 1, mitochondrial (GPAM)
3. Anteisopentacosanoyl-CoA + LPA(a-13:0/0:0) => Coenzyme A + PA(a-13:0/a-25:0); catalyst: 1-acyl-sn-glycerol-3-phosphate acyltransferase epsilon (AGPAT5)
4. Cytidine triphosphate + PA(a-13:0/a-25:0) => CDP-DG(a-13:0/a-25:0) + Pyrophosphate; catalyst: Phosphatidate cytidylyltransferase 2 (CDS2); EC 2.7.7.41
5. CDP-DG(a-13:0/a-25:0) + Glycerol 3-phosphate => PGP(a-13:0/a-25:0) + Cytidine monophosphate; catalyst: CDP-diacylglycerol--glycerol-3-phosphate 3-phosphatidyltransferase, mitochondrial (PGS1); EC 2.7.8.5
6. PGP(a-13:0/a-25:0) + Water => PG(a-13:0/a-25:0) + Phosphate; catalyst: Phosphatidylglycerophosphatase and protein-tyrosine phosphatase 1 (PTPMT1)
7. PG(a-13:0/a-25:0) + CDP-DG(i-17:0/i-19:0) => Cytidine monophosphate + CL(a-13:0/a-25:0/i-17:0/i-19:0); catalyst: Cardiolipin synthase (CRLS1)

## Linked pathways
Glycolysis via Dihydroxyacetone phosphate

## References
PMID 16678169, PMID 21173190, PMID 22409430, PMID 18238778, PMID 16460752, PMID 24549054, PMID 7772607, PMID 14702039, PMID 17974005